EMBL GEMs Staphylococcus epidermidis ATCC 12228: Nitrogen metabolism
Organism: Staphylococcus epidermidis ATCC 12228
5 reactions and 4 genes.
The model file names no subsystems; reactions are grouped by the subsystem or pathway that their identifiers have in BiGG, VMH, KEGG or MetaCyc, so a group may be only a fragment of its pathway.

1. Carbamate kinase, EC 2.7.2.2
   ATP + CO2 + Ammonium ⇌ ADP + Carbamoyl phosphate + 2 H+  (cytosol)
   Genes: NP_763783.1

2. Nitric oxide dioxygenase, EC 1.14.12.17
   NADH + 2 Nitric oxide + 2 O2 → H+ + NAD+ + 2 Nitrate  (cytosol)
   Genes: NP_763995.1

3. Nitric oxide dioxygenase, EC 1.14.12.17
   NADPH + 2 Nitric oxide + 2 O2 → H+ + NADP+ + 2 Nitrate  (cytosol)
   Genes: NP_763995.1

4. Nitrite reductase (NADH)
   4 H+ + 3 NADH + Nitrite → H2O + 3 NAD+ + Ammonium hydroxide  (cytosol)
   Genes: NP_765532.1 and NP_765533.1

5. Nitrite reductase (NADPH), EC 1.7.1.4
   4 H+ + 3 NADPH + Nitrite → H2O + 3 NADP+ + Ammonium hydroxide  (cytosol)
   Genes: NP_765532.1 and NP_765533.1